Pathway: Inositol phosphate metabolism - Wolbachia endosymbiont of Delia radicum
KEGG pathway wej00562
Organism: Wolbachia endosymbiont of Delia radicum (Prokaryotes > Bacteria > Alphaproteobacteria > Wolbachia)
Projected from a reference pathway through KEGG orthologs, so not all of it need apply to this organism.
Class: Metabolism > Carbohydrate metabolism

Reactions
* 1D-myo-Inositol 3-phosphate => myo-Inositol. 1D-myo-Inositol 3-phosphate + H2O <=> myo-Inositol + Orthophosphate (R01187, EC 3.1.3.25). Catalysed by myo-inositol-1(or 4)-monophosphatase: L2227_04370.
* Inositol 1-phosphate => myo-Inositol. Inositol 1-phosphate + H2O <=> myo-Inositol + Orthophosphate (R01185, EC 3.1.3.25). Catalysed by myo-inositol-1(or 4)-monophosphatase: L2227_04370.
* Glycerone phosphate => D-Glyceraldehyde 3-phosphate. D-Glyceraldehyde 3-phosphate <=> Glycerone phosphate (R01015, EC 5.3.1.1). Catalysed by triosephosphate isomerase (TIM): L2227_04865.
* myo-Inositol 4-phosphate => myo-Inositol. myo-Inositol 4-phosphate + H2O <=> myo-Inositol + Orthophosphate (R01186, EC 3.1.3.25). Catalysed by myo-inositol-1(or 4)-monophosphatase: L2227_04370.
